Organism: Homo sapiens
Category: Metabolic

## Summary
A triglyceride (TG, triacylglycerol, TAG, or triacylglyceride) is an ester derived from glycerol and three fatty acids. Triglycerides are the main constituents of body fat in humans and other animals, as well as vegetable fat. They are also present in the blood to enable the bidirectional transference of adipose fat and blood glucose from the liver, and are a major component of human skin oils. (Wikipedia) De novo biosynthesis of triglycerides is also known as the phosphatidic acid pathway, and it is mainly associated with the liver and adipose tissue. All membrane-localized enzymes are coloured dark green in the image. First, dihydroxyacetone phosphate (or glycerone phosphate) from glycolysis is used by the cytosolic enzyme glycerol-3-phosphate dehydrogenase [NAD(+)] to synthesize sn-glycerol 3-phosphate. Second, the mitochondrial outer membrane enzyme glycerol-3-phosphate acyltransferase esterifies an acyl-group to the sn-1 position of sn-glycerol 3-phosphate to form 1-acyl-sn-glycerol 3-phosphate (lysophosphatidic acid or LPA). The next three steps are localized to the endoplasmic reticulum membrane. The enzyme 1-acyl-sn-glycerol-3-phosphate acyltransferase converts LPA into phosphatidic acid (1,2-diacyl-sn-glycerol 3-phosphate) by esterifying an acyl-group to the sn-2 position of the glycerol backbone. Next, magnesium-dependent phosphatidate phosphatase catalyzes the conversion of phosphatidic acid into diacylglycerol. Last, the enzyme diacylglycerol O-acyltransferase synthesizes triacylglycerol from diacylglycerol and a fatty acyl-CoA.

## Proteins
Glycerol-3-phosphate acyltransferase 1, mitochondrial (GPAM, Q9HCL2); Glycerol-3-phosphate dehydrogenase [NAD(+)], cytoplasmic (GPD1, P21695); 1-acyl-sn-glycerol-3-phosphate acyltransferase alpha (AGPAT1, Q99943); Diacylglycerol O-acyltransferase 1 (DGAT1, O75907); Phosphatidate phosphatase LPIN1 (LPIN1, Q14693)

## Metabolites
Coenzyme A; DG(22:1(13Z)/22:2(13Z,16Z)/0:0); Dihydroxyacetone phosphate; Docosadienoyl-CoA; Docosahexaenoyl-CoA; Erucoyl-CoA; Glycerol 3-phosphate; Hydrogen Ion; LPA(22:1(13Z)/0:0); NAD; NADH; PA(22:1(13Z)/22:2(13Z,16Z)); Phosphate; TG(22:1(13Z)/22:2(13Z,16Z)/22:6(4Z,7Z,10Z,13Z,16Z,19Z)); Water

## Steps
1. NADH + Dihydroxyacetone phosphate + Hydrogen Ion => NAD + Glycerol 3-phosphate; catalysed by Glycerol-3-phosphate dehydrogenase [NAD(+)], cytoplasmic (GPD1)
2. Glycerol 3-phosphate + Erucoyl-CoA => Coenzyme A + LPA(22:1(13Z)/0:0); catalysed by Glycerol-3-phosphate acyltransferase 1, mitochondrial (GPAM)
3. LPA(22:1(13Z)/0:0) + Docosadienoyl-CoA => Coenzyme A + PA(22:1(13Z)/22:2(13Z,16Z)); catalysed by 1-acyl-sn-glycerol-3-phosphate acyltransferase alpha (AGPAT1)
4. Water + PA(22:1(13Z)/22:2(13Z,16Z)) => DG(22:1(13Z)/22:2(13Z,16Z)/0:0) + Phosphate; catalysed by Phosphatidate phosphatase LPIN1 (LPIN1)
5. Docosahexaenoyl-CoA + DG(22:1(13Z)/22:2(13Z,16Z)/0:0) => Coenzyme A + TG(22:1(13Z)/22:2(13Z,16Z)/22:6(4Z,7Z,10Z,13Z,16Z,19Z)); catalysed by Diacylglycerol O-acyltransferase 1 (DGAT1)

## Linked pathways
Glycolysis via Dihydroxyacetone phosphate

## References
PMID 18238778, PMID 21873652, PMID 16214399, PMID 8944226, PMID 24549054, PMID 7772607, PMID 14702039, PMID 17974005

Pathway: De Novo Triacylglycerol Biosynthesis TG(22:1(13Z)/22:2(13Z,16Z)/22:6(4Z,7Z,10Z,13Z,16Z,19Z)) (SMP0023664, PW024539)